One subsystem of 1262769.0 (lanl/friendlyNets), a genome-scale metabolic model of Clostridium sp. CAG:1013: 7 reactions and 13 genes.
The model file names no subsystems; reactions are grouped by the subsystem or pathway that their identifiers have in BiGG, VMH, KEGG or MetaCyc, so a group may be only a fragment of its pathway.

1. (S)-methylmalonyl-CoA carboxy-lyase (propanoyl-CoA-forming), EC 4.1.1.41, 4.1.1.94, 7.2.4.3
   D-methylmalonyl-CoA + H+ => Propionyl-CoA + CO2  (cytosol)
   Genes: CCX38431.1

2. propanoyl-CoA:formate C-propanoyltransferase, EC 2.3.1.-, 2.3.1.54
   2-Oxobutyrate + CoA <=> Formate + Propionyl-CoA  (cytosol)
   Genes: CCX39062.1 or CCX37969.1 or CCX38186.1 or CCX38597.1

3. glycerone-phosphate phosphate-lyase (methylglyoxal-forming), EC 4.2.3.3
   Glycerone-phosphate => 2-Oxopropanal + Phosphate  (cytosol)
   Genes: CCX37609.1

4. aldose reductase (methylglyoxal), EC 1.1.1.-
   NADPH + H+ + 2-Oxopropanal <=> Acetol + NADP  (cytosol)
   Genes: CCX38131.1 or CCX38364.1

5. Propionyladenylate:CoA propionyltransferase, EC 6.2.1.1, 6.2.1.17
   Propionyladenylate + CoA => AMP + H+ + Propionyl-CoA  (cytosol)
   Genes: CCX38388.1 or CCX37589.1

6. Propane-1,2-diol:NAD+ oxidoreductase, EC 1.1.1.77
   1,2-Propanediol + NAD <=> L-Lactaldehyde + NADH + H+  (cytosol)
   Genes: CCX38084.1

7. Propane-1,3-diol:NAD+ 1-oxidoreductase, EC 1.1.1.1, 1.1.1.202
   Propanal + NADH + H+ <=> Optal + NAD  (cytosol)
   Genes: CCX37739.1 or CCX36784.1

Genes: CCX38431.1, CCX39062.1, CCX37969.1, CCX38186.1, CCX38597.1, CCX37609.1, CCX38388.1, CCX37589.1, CCX38084.1, CCX38131.1, CCX38364.1, CCX37739.1, CCX36784.1

Subsystem: Propanoate metabolism